# RNA polymerase - Synechococcus sp. LA31
KEGG pathway synl03020
Organism: Synechococcus sp. LA31 (Prokaryotes > Bacteria > Cyanobacteriota > Synechococcus)
Projected from a reference pathway through KEGG orthologs, so not all of it need apply to this organism.
Only part of this genome's gene assignments is listed here.
Class: Genetic Information Processing > Transcription

Genes:
- KJJ24_09265: DNA-directed RNA polymerase subunit alpha [K03040; EC 2.7.7.6]
- rpoB (KJJ24_14125): (GenBank) DNA-directed RNA polymerase subunit beta [K03043; EC 2.7.7.6]
- KJJ24_14130: DNA-directed RNA polymerase subunit gamma [K03046; EC 2.7.7.6]
- KJJ24_14135: DNA-directed RNA polymerase subunit beta' [K03046; EC 2.7.7.6]
- KJJ24_14510: DNA-directed RNA polymerase subunit omega [K03060; EC 2.7.7.6]
